One subsystem of Treponema_bryantii_NK4A124_[TrebryNK4A124_FD]-draft (thh32/MiMiC2), a genome-scale metabolic model of Treponema bryantii NK4A124: 7 reactions and 6 genes.

reaction | equation | compartment | EC | gene rule | PMID
meso-2,6-diaminoheptanedioate carboxy-lyase (L-lysine-forming) | H+ + meso-2,6-Diaminopimelate -> CO2 + L-Lysine | cytosol | 4.1.1.20 | scaffold00007_155290_154070 | -
ATP:L-aspartate 4-phosphotransferase | ATP + L-Aspartate <-> ADP + 4-Phospho-L-aspartate | cytosol | 2.7.2.4 | scaffold00014_21068_19650 or scaffold00019_34528_33218 | -
L-Aspartate-4-semialdehyde:NADP+ oxidoreductase (phosphorylating) | Phosphate + NADP + L-Aspartate4-semialdehyde <-> H+ + 4-Phospho-L-aspartate + NADPH | cytosol | 1.2.1.11 | scaffold00002_199946_198882 | -
L-Aspartate-4-semialdehyde hydro-lyase (adding pyruvate and cyclizing) | Pyruvate + L-Aspartate4-semialdehyde -> H+ + H2O + (2S,4S)-4-Hydroxy-2,3,4,5-tetrahydrodipicolinate | cytosol | 4.3.3.7, 4.2.1.52 | scaffold00002_200910_200008 | -
2,3,4,5-Tetrahydrodipicolinate:NAD+ oxidoreductase | H+ + NADH + (2S,4S)-4-Hydroxy-2,3,4,5-tetrahydrodipicolinate -> H2O + NAD + tetrahydrodipicolinate | cytosol | 1.17.1.8, 1.3.1.26 | - | -
2,3,4,5-Tetrahydrodipicolinate:NADP+ oxidoreductase | H+ + NADPH + (2S,4S)-4-Hydroxy-2,3,4,5-tetrahydrodipicolinate -> H2O + NADP + tetrahydrodipicolinate | cytosol | 1.17.1.8, 1.3.1.26 | - | -
meso-2,6-diaminoheptanedioate:NADP+ oxidoreductase (deaminating) | H2O + meso-2,6-Diaminopimelate + NADP <-> H+ + NH3 + NADPH + L-2-Amino-6-oxopimelate | cytosol | 1.4.1.16 | scaffold00007_156430_155531 | -

Genes: scaffold00007_155290_154070, scaffold00014_21068_19650, scaffold00019_34528_33218, scaffold00002_199946_198882, scaffold00002_200910_200008, scaffold00007_156430_155531

Subsystem: L-lysine biosynthesis III